C5-Branched dibasic acid metabolism - Streptococcus mutans GS-5 (serotype c)
KEGG pathway smut00660
Organism: Streptococcus mutans GS-5 (serotype c) (Prokaryotes > Bacteria > Bacilli > Streptococcus)
The steps and any description are KEGG's general ones. This genome's genes are matched to them by orthology.
Class: Metabolism > Carbohydrate metabolism

Isoleucine biosynthesis, pyruvate => 2-oxobutanoate (module M00535, partly present):
Step 1: Pyruvate => (R)-2-Methylmalate. Reaction R07399. No gene is listed for this step.
Step 2: (R)-2-Methylmalate <=> 2-Methylmaleate. (R)-2-Methylmalate <=> 2-Methylmaleate + H2O (R03896, EC 4.2.1.35). Catalysed by 3-isopropylmalate/(R)-2-methylmalate dehydratase large subunit: SMUGS5_06160; 3-isopropylmalate/(R)-2-methylmalate dehydratase small subunit: leuD (SMUGS5_06155).
Step 3: 2-Methylmaleate <=> D-erythro-3-Methylmalate. 2-Methylmaleate + H2O <=> D-erythro-3-Methylmalate (R03898, EC 4.2.1.35). Catalysed by 3-isopropylmalate/(R)-2-methylmalate dehydratase large subunit: SMUGS5_06160; 3-isopropylmalate/(R)-2-methylmalate dehydratase small subunit: leuD.
Step 4: D-erythro-3-Methylmalate <=> 2-Oxobutanoate. 2-Oxobutanoate + CO2 + NADH + H+ <=> D-erythro-3-Methylmalate + NAD+ (R00994, EC 1.1.1.85). Catalysed by 3-isopropylmalate dehydrogenase: SMUGS5_06165.

Further reactions:
* Pyruvate => (S)-2-Acetolactate. (S)-2-Acetolactate + CO2 <=> 2 Pyruvate (R00226, EC 2.2.1.6). Catalysed by acetolactate synthase I/II/III large subunit: SMUGS5_00885, SMUGS5_06480; acetolactate synthase I/III small subunit: ilvH (SMUGS5_00890).
* (S)-2-Acetolactate => (R)-Acetoin. (S)-2-Acetolactate <=> (R)-Acetoin + CO2 (R02948, EC 4.1.1.5). Catalysed by acetolactate decarboxylase: SMUGS5_06475.
